A KEGG organism pathway
Organism: Aquimarina sp. ERC-38 (Prokaryotes > Bacteria > Bacteroidota > Aquimarina)
Genes are placed on KEGG's reference pathway by orthology. The organism may not use every step.

Interactions and regulation (reference wiring, genes placed by orthology):
lpxA activates KDO2-lipid A.

Genes:
NBT05_15250: N-acetylmuramoyl-L-alanine amidase [K01448; EC 3.5.1.28]
NBT05_15450: peptidylprolyl isomerase [K03767; EC 5.2.1.8]
NBT05_16045: peptidylprolyl isomerase [K03767; EC 5.2.1.8]
NBT05_01650: TolC family protein [K12340]
NBT05_02255: TolC family protein [K12340]
NBT05_02785: TolC family protein [K12340]
NBT05_06780: TolC family protein [K12340]
lpxA (NBT05_11085): acyl-ACP--UDP-N-acetylglucosamine O-acyltransferase [K00677; EC 2.3.1.129]

Name of this pathway: Cationic antimicrobial peptide (CAMP) resistance - Aquimarina sp. ERC-38
KEGG pathway aqe01503
Class: Human Diseases > Drug resistance: antimicrobial

Cationic antimicrobial peptides (CAMPs) play an important role in host defense against microbial infection and are key components of the innate immune response. These are found among all classes of life ranging from prokaryotes to humans. In addition to the natural peptides, thousands of synthetic variants have been produced. CAMPs weaken the integrity of the bacterial inner and outer membranes and subsequently kill bacterial cells. On the other hand, bacteria have developed a number of mechanisms against CAMPs. These resistance mechanisms include decreased affinity to CAMPs by substitution of anionic cell surface constituents with cationic molecules; biosynthesis and crosslinking of cell envelope components; external trapping mechanisms that bind or neutralize the CAMPs by direct secretion of proteins, or the release of CAMPs binding molecules from the host cell surface; membrane efflux pumps; and production of peptidases.
